KBase model GCF_001307195.1: Propanoate metabolism
Organism: Acinetobacter equi
10 reactions and 7 genes.
The model file names no subsystems; reactions are grouped by the subsystem or pathway that their identifiers have in BiGG, VMH, KEGG or MetaCyc, so a group may be only a fragment of its pathway.

1. (2S,3R)-3-hydroxybutane-1,2,3-tricarboxylate pyruvate-lyase (succinate-forming), EC 4.1.3.30
   Methylisocitrate <-> Pyruvate + Succinate  (cytosol)
   Genes: AOY20_RS10620

2. ATP:propanoate adenylyltransferase, EC 6.2.1.1, 6.2.1.17
   PPi + Propionyladenylate -> ATP + Propionate  (cytosol)
   Genes: AOY20_RS04855

3. Propanoate:CoA ligase (ADP-forming), EC 6.2.1.13
   ATP + CoA + Propionate <-> ADP + Phosphate + Propionyl-CoA  (cytosol)
   Genes: AOY20_RS04855

4. propanoyl-CoA:oxaloacetate C-propanoyltransferase (thioester-hydrolysing, 1-carboxyethyl-forming), EC 2.3.3.5, 4.1.3.31
   H2O + Oxaloacetate + Propionyl-CoA -> CoA + H+ + 2-Methylcitrate  (cytosol)
   Genes: AOY20_RS10625

5. 2-Hydroxybutane-1,2,3-tricarboxylate hydro-lyase, EC 4.2.1.79
   2-Methylcitrate <-> H2O + cis-2-Methylaconitate  (cytosol)
   Genes: AOY20_RS07425

6. (2S,3R)-3-Hydroxybutane-1,2,3-tricarboxylate hydro-lyase, EC 4.2.1.99
   Methylisocitrate <-> H2O + cis-2-Methylaconitate  (cytosol)
   Genes: AOY20_RS12810

7. propanoyl-CoA:phosphate propanoyltransferase, EC 2.3.1.-, 2.3.1.222, 2.3.1.8
   Phosphate + Propionyl-CoA <-> CoA + Propionyl phosphate  (cytosol)
   Genes: AOY20_RS01695

8. ATP:propanoate phosphotransferase, EC 2.7.2.1, 2.7.2.15
   ATP + Propionate <-> ADP + Propionyl phosphate  (cytosol)
   Genes: AOY20_RS01690

9. Propionyladenylate:CoA propionyltransferase, EC 6.2.1.1, 6.2.1.17
   CoA + Propionyladenylate -> AMP + H+ + Propionyl-CoA  (cytosol)
   Genes: AOY20_RS04855

10. propanoyl-CoA:formate C-propanoyltransferase, EC 2.3.1.-, 2.3.1.54
   CoA + 2-Oxobutyrate -> Formate + Propionyl-CoA  (cytosol)

Genes: AOY20_RS10625, AOY20_RS10620, AOY20_RS01695, AOY20_RS04855, AOY20_RS07425, AOY20_RS01690, AOY20_RS12810